Fatty acid synthesis in Stenotrophomonas maltophilia EPM1
Subsystem of AGORA2 Stenotrophomonas maltophilia EPM1, a genome-scale metabolic model of Stenotrophomonas maltophilia EPM1, version 2.01. It holds 111 reactions and 27 genes.

1. 3-oxoacyl-[acyl-carrier-protein] synthase (n-C10:0) (3OAS100), EC 2.3.1.41
   H+ + Malonyl-[acyl-carrier protein] + Octanoyl-ACP (n-C8:0ACP) -> 3-Oxodecanoyl-[acyl-carrier protein] + acyl carrier protein + CO2  (cytosol)
   Genes: (EPM1_RS16005 and EPM1_RS15980) or EPM1_RS18210

2. 3-oxoacyl-[acyl-carrier-protein] reductase (n-C10:0) (3OAR100), EC 1.1.1.100
   3-Oxodecanoyl-[acyl-carrier protein] + H+ + NADPH <-> (R)-3-Hydroxydecanoyl-[acyl-carrier protein] + NADP+  (cytosol)
   Genes: EPM1_RS15990 or EPM1_RS09775

3. acyl-[acyl-carrier-protein] synthetase  (n-C12:0) (AACPS7), EC 6.2.1.20
   acyl carrier protein + ATP + laurate -> AMP + Dodecanoyl-ACP (n-C12:0ACP) + Diphosphate  (cytosol)

4. 3-oxoacyl-[acyl-carrier-protein] synthase (n-C14:0) (3OAS140), EC 2.3.1.41
   Dodecanoyl-ACP (n-C12:0ACP) + H+ + Malonyl-[acyl-carrier protein] -> 3-Oxotetradecanoyl-[acyl-carrier protein] + acyl carrier protein + CO2  (cytosol)
   Genes: (EPM1_RS15980 and EPM1_RS16005) or EPM1_RS18210

5. 3-oxoacyl-[acyl-carrier-protein] reductase (n-C14:0) (3OAR140), EC 1.1.1.100
   3-Oxotetradecanoyl-[acyl-carrier protein] + H+ + NADPH <-> (R)-3-Hydroxytetradecanoyl-[acyl-carrier protein] + NADP+  (cytosol)
   Genes: EPM1_RS09775 or EPM1_RS15990

6. 10-methyl-undecanoyl-ACPmalonyl-[acyl-carrier-protein] C-acyltransferase (decarboxylating) (3OAS10M11), EC 2.3.1.41
   10-methyl-undecanoyl-ACP + H+ + Malonyl-[acyl-carrier protein] -> 12-methyl-3-oxo-tridecanoyl-ACP + acyl carrier protein + CO2  (cytosol)
   Genes: EPM1_RS16005 and EPM1_RS15980

7. 12-methyl-3-oxo-tridecanoyl-ACPNADP+ oxidoreductase (3OAR12M13), EC 1.1.1.100
   12-methyl-3-oxo-tridecanoyl-ACP + H+ + NADPH <-> 12-methyl-3-hydroxy-tridecanoyl-ACP + NADP+  (cytosol)
   Genes: EPM1_RS09775 or EPM1_RS15990

8. 3-oxoacyl-[acyl-carrier-protein] synthase (n-C12:0) (3OAS120), EC 2.3.1.41
   Decanoyl-ACP (n-C10:0ACP) + H+ + Malonyl-[acyl-carrier protein] -> 3-Oxododecanoyl-[acyl-carrier protein] + acyl carrier protein + CO2  (cytosol)
   Genes: (EPM1_RS16005 and EPM1_RS15980) or EPM1_RS18210

9. 3-oxoacyl-[acyl-carrier-protein] reductase (n-C12:0) (3OAR120), EC 1.1.1.100
   3-Oxododecanoyl-[acyl-carrier protein] + H+ + NADPH <-> (R)-3-Hydroxydodecanoyl-[acyl-carrier protein] + NADP+  (cytosol)
   Genes: EPM1_RS15990 or EPM1_RS09775

10. 12-methyl-tridecanoyl-ACPmalonyl-[acyl-carrier-protein] C-acyltransferase (decarboxylating) (3OAS12M13), EC 2.3.1.41
   12-methyl-tridecanoyl-ACP + H+ + Malonyl-[acyl-carrier protein] -> 14-methyl-3-oxo-pentadecanoyl-ACP + acyl carrier protein + CO2  (cytosol)
   Genes: EPM1_RS16005 and EPM1_RS15980

11. 14-methyl-3-oxo-pentadecanoyl-ACPNADP+ oxidoreductase (3OAR14M15), EC 1.1.1.100
   14-methyl-3-oxo-pentadecanoyl-ACP + H+ + NADPH <-> 14-methyl-3-hydroxy-pentadecanoyl-ACP + NADP+  (cytosol)
   Genes: EPM1_RS09775 or EPM1_RS15990

12. 3-oxoacyl-[acyl-carrier-protein] synthase (n-C16:0) (3OAS160), EC 2.3.1.41
   H+ + Malonyl-[acyl-carrier protein] + Myristoyl-ACP (n-C14:0ACP) -> 3-Oxohexadecanoyl-[acyl-carrier protein] + acyl carrier protein + CO2  (cytosol)
   Genes: (EPM1_RS16005 and EPM1_RS15980) or EPM1_RS18210

13. 3-oxoacyl-[acyl-carrier-protein] reductase (n-C16:0) (3OAR160), EC 1.1.1.100
   3-Oxohexadecanoyl-[acyl-carrier protein] + H+ + NADPH <-> R-3-hydroxypalmitoyl-[acyl-carrier protein] + NADP+  (cytosol)
   Genes: EPM1_RS15990 or EPM1_RS09775

14. 3-oxoacyl-[acyl-carrier-protein] synthase (n-C18:0) (3OAS180), EC 2.3.1.41
   H+ + Malonyl-[acyl-carrier protein] + Palmitoyl-ACP (n-C16:0ACP) -> 3-Oxooctadecanoyl-[acyl-carrier protein] + acyl carrier protein + CO2  (cytosol)
   Genes: EPM1_RS16005 and EPM1_RS15980

15. 3-oxoacyl-[acyl-carrier-protein] reductase (n-C18:0) (3OAR180), EC 1.1.1.100
   3-Oxooctadecanoyl-[acyl-carrier protein] + H+ + NADPH <-> (R)-3-Hydroxyoctadecanoyl-[acyl-carrier protein] + NADP+  (cytosol)
   Genes: EPM1_RS15990 or EPM1_RS09775

16. 2-methylpropionyl-ACPmalonyl-[acyl-carrier-protein] C-acyltransferase (decarboxylating) (3OAS2M3), EC 2.3.1.41
   2-methylpropionyl-ACP,isobutyryl-ACP + H+ + Malonyl-[acyl-carrier protein] -> 4-methyl-3-oxo-pentanoyl-ACP + acyl carrier protein + CO2  (cytosol)
   Genes: EPM1_RS16005 and EPM1_RS15980

17. 4-methyl-3-oxo-pentanoyl-ACPNADP+ oxidoreductase (3OAR4M5), EC 1.1.1.100
   4-methyl-3-oxo-pentanoyl-ACP + H+ + NADPH <-> 4-methyl-3-hydroxy-pentanoyl-ACP + NADP+  (cytosol)
   Genes: EPM1_RS15990 or EPM1_RS09775

18. 3-methylbutanoyl-ACPmalonyl-[acyl-carrier-protein] C-acyltransferase (decarboxylating) (3OAS3M4), EC 2.3.1.41
   3-methylbutanoyl-ACP,isovaleryl-ACP + H+ + Malonyl-[acyl-carrier protein] -> 5-methyl-3-oxo-hexanoyl-ACP + acyl carrier protein + CO2  (cytosol)
   Genes: EPM1_RS16005 and EPM1_RS15980

19. 5-methyl-3-oxo-hexanoyl-ACPNADP+ oxidoreductase (3OAR5M6), EC 1.1.1.100
   5-methyl-3-oxo-hexanoyl-ACP + H+ + NADPH <-> 5-methyl-3-hydroxy-hexanoyl-ACP + NADP+  (cytosol)
   Genes: EPM1_RS15990 or EPM1_RS09775

20. 5-methyl-3-hydroxy-hexanoyl-ACP hydro-lyase (3HAD5M6), EC 4.2.1.59
   5-methyl-3-hydroxy-hexanoyl-ACP -> 5-methyl-trans-hex-2-enoyl-ACP + H2O  (cytosol)

21. 5mthex2eACP[c][e]:nad[c]P+ oxidoreductase (A-specific) (EAR5M6), EC 1.3.1.10
   5-methyl-trans-hex-2-enoyl-ACP + H+ + NADPH -> 5-methyl-hexanoyl-ACP + NADP+  (cytosol)

22. 5-methyl-hexanoyl-ACPmalonyl-[acyl-carrier-protein] C-acyltransferase (decarboxylating) (3OAS5M6), EC 2.3.1.41
   5-methyl-hexanoyl-ACP + H+ + Malonyl-[acyl-carrier protein] -> 7-methyl-3-oxo-octanoyl-ACP + acyl carrier protein + CO2  (cytosol)
   Genes: EPM1_RS16005 and EPM1_RS15980

23. 7-methyl-3-oxo-octanoyl-ACPNADP+ oxidoreductase (3OAR7M8), EC 1.1.1.100
   7-methyl-3-oxo-octanoyl-ACP + H+ + NADPH <-> 7-methyl-3-hydroxy-octanoyl-ACP + NADP+  (cytosol)
   Genes: EPM1_RS15990 or EPM1_RS09775

24. 7-methyl-3-hydroxy-octanoyl-ACP hydro-lyase (3HAD7M8), EC 4.2.1.59
   7-methyl-3-hydroxy-octanoyl-ACP -> 7-methyl-trans-oct-2-enoyl-ACP + H2O  (cytosol)

25. 7mtoct2eACP[c][e]:nad[c]P+ oxidoreductase (A-specific) (EAR7M8), EC 1.3.1.10
   7-methyl-trans-oct-2-enoyl-ACP + H+ + NADPH -> 7-methyl-octanoyl-ACP + NADP+  (cytosol)

26. 7-methyl-octanoyl-ACPmalonyl-[acyl-carrier-protein] C-acyltransferase (decarboxylating) (3OAS7M8), EC 2.3.1.41
   7-methyl-octanoyl-ACP + H+ + Malonyl-[acyl-carrier protein] -> 9-methyl-3-oxo-decanoyl-ACP + acyl carrier protein + CO2  (cytosol)
   Genes: EPM1_RS15980 and EPM1_RS16005

27. 9-methyl-3-oxo-decanoyl-ACPNADP+ oxidoreductase (3OAR9M10), EC 1.1.1.100
   9-methyl-3-oxo-decanoyl-ACP + H+ + NADPH <-> 9-methyl-3-hydroxy-decanoyl-ACP + NADP+  (cytosol)
   Genes: EPM1_RS09775 or EPM1_RS15990

28. 9-methyl-3-hydroxy-decanoyl-ACP hydro-lyase (3HAD9M10), EC 4.2.1.59
   9-methyl-3-hydroxy-decanoyl-ACP -> 9-methyl-trans-dec-2-enoyl-ACP + H2O  (cytosol)

29. 9-methyl-trans-dec-2-enoyl-ACPNAD+ oxidoreductase (A-specific) (EAR9M10x), EC 1.3.1.9
   9-methyl-trans-dec-2-enoyl-ACP + H+ + NADH -> 9-methyl-decanoyl-ACP + NAD+  (cytosol)

30. 9-methyl-decanoyl-ACPmalonyl-[acyl-carrier-protein] C-acyltransferase (decarboxylating) (3OAS9M10), EC 2.3.1.41
   9-methyl-decanoyl-ACP + H+ + Malonyl-[acyl-carrier protein] -> 11-methyl-3-oxo-dodecanoyl-ACP + acyl carrier protein + CO2  (cytosol)
   Genes: EPM1_RS15980 and EPM1_RS16005

31. 11-methyl-3-oxo-dodecanoyl-ACPNADP+ oxidoreductase (3OAR11M12), EC 1.1.1.100
   11-methyl-3-oxo-dodecanoyl-ACP + H+ + NADPH <-> 11-methyl-3-hydroxy-dodecanoyl-ACP + NADP+  (cytosol)
   Genes: EPM1_RS09775 or EPM1_RS15990

32. 11-methyl-3-hydroxy-dodecanoyl-ACP hydro-lyase (3HAD11M12), EC 4.2.1.59
   11-methyl-3-hydroxy-dodecanoyl-ACP -> 11-methyl-trans-dodec-2-enoyl-ACP + H2O  (cytosol)

33. 11-methyl-trans-dodec-2-enoyl-ACPNAD+ oxidoreductase (A-specific) (EAR11M12x), EC 1.3.1.9
   11-methyl-trans-dodec-2-enoyl-ACP + H+ + NADH -> 11-methyl-dodecanoyl-ACP + NAD+  (cytosol)

34. 11-methyl-dodecanoyl-ACPmalonyl-[acyl-carrier-protein] C-acyltransferase (decarboxylating) (3OAS11M12), EC 2.3.1.41
   11-methyl-dodecanoyl-ACP + H+ + Malonyl-[acyl-carrier protein] -> 13-methyl-3-oxo-tetra-decanoyl-ACP + acyl carrier protein + CO2  (cytosol)
   Genes: EPM1_RS15980 and EPM1_RS16005

35. 13-methyl-3-oxo-tetra-decanoyl-ACPNADP+ oxidoreductase (3OAR13M14), EC 1.1.1.100
   13-methyl-3-oxo-tetra-decanoyl-ACP + H+ + NADPH <-> 13-methyl-3-hydroxy-tetra-decanoyl-ACP + NADP+  (cytosol)
   Genes: EPM1_RS15990 or EPM1_RS09775

36. 13-methyl-3-hydroxy-tetra-decanoyl-ACP hydro-lyase (3HAD13M14), EC 4.2.1.59
   13-methyl-3-hydroxy-tetra-decanoyl-ACP -> 13-methyl-trans-tetra-dec-2-enoyl-ACP + H2O  (cytosol)

37. 13-methyl-trans-tetra-dec-2-enoyl-ACPNAD+ oxidoreductase (A-specific) (EAR13M14x), EC 1.3.1.9
   13-methyl-trans-tetra-dec-2-enoyl-ACP + H+ + NADH -> 13-methyl-tetra-decanoyl-ACP + NAD+  (cytosol)

38. 13-methyl-tetra-decanoyl-ACPmalonyl-[acyl-carrier-protein] C-acyltransferase (decarboxylating) (3OAS13M14), EC 2.3.1.41
   13-methyl-tetra-decanoyl-ACP + H+ + Malonyl-[acyl-carrier protein] -> 15-methyl-3-oxo-hexa-decanoyl-ACP + acyl carrier protein + CO2  (cytosol)
   Genes: EPM1_RS15980 and EPM1_RS16005

39. 15-methyl-3-oxo-hexa-decanoyl-ACPNADP+ oxidoreductase (3OAR15M16), EC 1.1.1.100
   15-methyl-3-oxo-hexa-decanoyl-ACP + H+ + NADPH <-> 15-methyl-3-hydroxy-hexa-decanoyl-ACP + NADP+  (cytosol)
   Genes: EPM1_RS15990 or EPM1_RS09775

40. 15-methyl-3-hydroxy-hexa-decanoyl-ACP hydro-lyase (3HAD15M16), EC 4.2.1.59
   15-methyl-3-hydroxy-hexa-decanoyl-ACP -> 15-methyl-trans-hexa-dec-2-enoyl-ACP + H2O  (cytosol)

41. 15-methyl-trans-hexa-dec-2-enoyl-ACPNAD+ oxidoreductase (A-specific) (EAR15M16x), EC 1.3.1.9
   15-methyl-trans-hexa-dec-2-enoyl-ACP + H+ + NADH -> 15-methyl-hexa-decanoyl-ACP + NAD+  (cytosol)

42. 4-methyl-3-oxo-hexanoyl-ACPmalonyl-[acyl-carrier-protein] C-acyltransferase (decarboxylating) (3OAS4M3O6), EC 2.3.1.41
   2-methylbutanoyl-ACP,2-methylbutyryl-ACP + H+ + Malonyl-[acyl-carrier protein] -> 4-methyl-3-oxo-hexanoyl-ACP + acyl carrier protein + CO2  (cytosol)
   Genes: EPM1_RS16005 and EPM1_RS15980

43. 4-methyl-3-oxo-hexanoyl-ACPNADP+ oxidoreductase (3OAR4M6), EC 1.1.1.100
   4-methyl-3-oxo-hexanoyl-ACP + H+ + NADPH <-> 4-methyl-3-hydroxy-hexanoyl-ACP + NADP+  (cytosol)
   Genes: EPM1_RS15990 or EPM1_RS09775

44. 4-methyl-3-hydroxy-hexanoyl-ACP hydro-lyase (3HAD4M6), EC 4.2.1.59
   4-methyl-3-hydroxy-hexanoyl-ACP -> 4-methyl-trans-hex-2-enoyl-ACP + H2O  (cytosol)

45. 4mthex2eACP[c][e]:nad[c]P+ oxidoreductase (A-specific) (EAR4M6), EC 1.3.1.10
   4-methyl-trans-hex-2-enoyl-ACP + H+ + NADPH -> 4-methyl-hexanoyl-ACP + NADP+  (cytosol)

46. 4-methyl-hexanoyl-ACPmalonyl-[acyl-carrier-protein] C-acyltransferase (decarboxylating) (3OAS4M6), EC 2.3.1.41
   4-methyl-hexanoyl-ACP + H+ + Malonyl-[acyl-carrier protein] -> 6-methyl-3-oxo-octanoyl-ACP + acyl carrier protein + CO2  (cytosol)
   Genes: EPM1_RS15980 and EPM1_RS16005

47. 6-methyl-3-oxo-octanoyl-ACPNADP+ oxidoreductase (3OAR6M8), EC 1.1.1.100
   6-methyl-3-oxo-octanoyl-ACP + H+ + NADPH <-> 6-methyl-3-hydroxy-octanoyl-ACP + NADP+  (cytosol)
   Genes: EPM1_RS09775 or EPM1_RS15990

48. 6-methyl-3-hydroxy-octanoyl-ACP hydro-lyase (3HAD6M8), EC 4.2.1.59
   6-methyl-3-hydroxy-octanoyl-ACP -> 6-methyl-trans-oct-2-enoyl-ACP + H2O  (cytosol)

49. 6-methyl-trans-oct-2-enoyl-ACPNAD+ oxidoreductase (A-specific) (EAR6M8x), EC 1.3.1.9
   6-methyl-trans-oct-2-enoyl-ACP + H+ + NADH -> 6-methyl-octanoyl-ACP + NAD+  (cytosol)

50. 6-methyl-octanoyl-ACPmalonyl-[acyl-carrier-protein] C-acyltransferase (decarboxylating) (3OAS6M8), EC 2.3.1.41
   6-methyl-octanoyl-ACP + H+ + Malonyl-[acyl-carrier protein] -> 8-methyl-3-oxo-decanoyl-ACP + acyl carrier protein + CO2  (cytosol)
   Genes: EPM1_RS15980 and EPM1_RS16005

51. 8-methyl-3-oxo-decanoyl-ACPNADP+ oxidoreductase (3OAR8M10), EC 1.1.1.100
   8-methyl-3-oxo-decanoyl-ACP + H+ + NADPH <-> 8-methyl-3-hydroxy-decanoyl-ACP + NADP+  (cytosol)
   Genes: EPM1_RS15990 or EPM1_RS09775

52. 8-methyl-3-hydroxy-decanoyl-ACP hydro-lyase (3HAD8M10), EC 4.2.1.59
   8-methyl-3-hydroxy-decanoyl-ACP -> 8-methyl-trans-dec-2-enoyl-ACP + H2O  (cytosol)

53. 8-methyl-trans-dec-2-enoyl-ACPNAD+ oxidoreductase (A-specific) (EAR8M10x), EC 1.3.1.9
   8-methyl-trans-dec-2-enoyl-ACP + H+ + NADH -> 8-methyl-decanoyl-ACP + NAD+  (cytosol)

54. 8-methyl-decanoyl-ACPmalonyl-[acyl-carrier-protein] C-acyltransferase (decarboxylating) (3OAS8M10), EC 2.3.1.41
   8-methyl-decanoyl-ACP + H+ + Malonyl-[acyl-carrier protein] -> 10-methyl-3-oxo-dodecanoyl-ACP + acyl carrier protein + CO2  (cytosol)
   Genes: EPM1_RS16005 and EPM1_RS15980

55. 10-methyl-3-oxo-dodecanoyl-ACPNADP+ oxidoreductase (3OAR10M12), EC 1.1.1.100
   10-methyl-3-oxo-dodecanoyl-ACP + H+ + NADPH <-> 10-methyl-3-hydroxy-dodecanoyl-ACP + NADP+  (cytosol)
   Genes: EPM1_RS09775 or EPM1_RS15990

56. 10-methyl-3-hydroxy-dodecanoyl-ACP hydro-lyase (3HAD10M12), EC 4.2.1.59
   10-methyl-3-hydroxy-dodecanoyl-ACP -> 10-methyl-trans-dodec-2-enoyl-ACP + H2O  (cytosol)

57. 10mtddec2eACP[c][e]:nad[c]P+ oxidoreductase (A-specific) (EAR10M12), EC 1.3.1.10
   10-methyl-trans-dodec-2-enoyl-ACP + H+ + NADPH -> 10-methyl-dodecanoyl-ACP + NADP+  (cytosol)

58. 10-methyl-dodecanoyl-ACPmalonyl-[acyl-carrier-protein] C-acyltransferase (decarboxylating) (3OAS10M12), EC 2.3.1.41
   10-methyl-dodecanoyl-ACP + H+ + Malonyl-[acyl-carrier protein] -> 12-methyl-3-oxo-tetra-decanoyl-ACP + acyl carrier protein + CO2  (cytosol)
   Genes: EPM1_RS15980 and EPM1_RS16005

59. 12-methyl-3-oxo-tetra-decanoyl-ACPNADP+ oxidoreductase (3OAR12M14), EC 1.1.1.100
   12-methyl-3-oxo-tetra-decanoyl-ACP + H+ + NADPH <-> 12-methyl-3-hydroxy-tetra-decanoyl-ACP + NADP+  (cytosol)
   Genes: EPM1_RS15990 or EPM1_RS09775

60. 12-methyl-3-hydroxy-tetra-decanoyl-ACP hydro-lyase (3HAD12M14), EC 4.2.1.59
   12-methyl-3-hydroxy-tetra-decanoyl-ACP -> 12-methyl-trans-tetra-dec-2-enoyl-ACP + H2O  (cytosol)

61. 12-methyl-trans-tetra-dec-2-enoyl-ACPNAD+ oxidoreductase (A-specific) (EAR12M14x), EC 1.3.1.9
   12-methyl-trans-tetra-dec-2-enoyl-ACP + H+ + NADH -> 12-methyl-tetra-decanoyl-ACP + NAD+  (cytosol)

62. 12-methyl-tetra-decanoyl-ACPmalonyl-[acyl-carrier-protein] C-acyltransferase (decarboxylating) (3OAS12M14), EC 2.3.1.41
   12-methyl-tetra-decanoyl-ACP + H+ + Malonyl-[acyl-carrier protein] -> 14-methyl-3-oxo-hexa-decanoyl-ACP + acyl carrier protein + CO2  (cytosol)
   Genes: EPM1_RS16005 and EPM1_RS15980

63. 14-methyl-3-oxo-hexa-decanoyl-ACPNADP+ oxidoreductase (3OAR14M16), EC 1.1.1.100
   14-methyl-3-oxo-hexa-decanoyl-ACP + H+ + NADPH <-> 14-methyl-3-hydroxy-hexa-decanoyl-ACP + NADP+  (cytosol)
   Genes: EPM1_RS09775 or EPM1_RS15990

64. 14-methyl-3-hydroxy-hexa-decanoyl-ACP hydro-lyase (3HAD14M16), EC 4.2.1.59
   14-methyl-3-hydroxy-hexa-decanoyl-ACP -> 14-methyl-trans-hexa-dec-2-enoyl-ACP + H2O  (cytosol)

65. 14mtpalm2eACP[c][e]:nad[c]P+ oxidoreductase (A-specific) (EAR14M16), EC 1.3.1.10
   14-methyl-trans-hexa-dec-2-enoyl-ACP + H+ + NADPH -> 14-methyl-hexa-decanoyl-ACP + NADP+  (cytosol)

66. 4-methyl-pentanoyl-ACPmalonyl-[acyl-carrier-protein] C-acyltransferase (decarboxylating) (3OAS4M5), EC 2.3.1.41
   4-methyl-pentanoyl-ACP + H+ + Malonyl-[acyl-carrier protein] -> 6-methyl-3-oxo-heptanoyl-ACP + acyl carrier protein + CO2  (cytosol)
   Genes: EPM1_RS16005 and EPM1_RS15980

67. 6-methyl-3-oxo-heptanoyl-ACPNADP+ oxidoreductase (3OAR6M7), EC 1.1.1.100
   6-methyl-3-oxo-heptanoyl-ACP + H+ + NADPH <-> 6-methyl-3-hydroxy-heptanoyl-ACP + NADP+  (cytosol)
   Genes: EPM1_RS09775 or EPM1_RS15990

68. 3-oxoacyl-[acyl-carrier-protein] synthase (n-C6:0) (3OAS60), EC 2.3.1.41
   Butyryl-ACP (n-C4:0ACP) + H+ + Malonyl-[acyl-carrier protein] -> 3-Oxohexanoyl-[acyl-carrier protein] + acyl carrier protein + CO2  (cytosol)
   Genes: (EPM1_RS15980 and EPM1_RS16005) or EPM1_RS18210

69. 3-oxoacyl-[acyl-carrier-protein] reductase (n-C6:0) (3OAR60), EC 1.1.1.100
   3-Oxohexanoyl-[acyl-carrier protein] + H+ + NADPH <-> (R)-3-Hydroxyhexanoyl-[acyl-carrier protein] + NADP+  (cytosol)
   Genes: EPM1_RS09775 or EPM1_RS15990

70. 6-methyl-heptanoyl-ACPmalonyl-[acyl-carrier-protein] C-acyltransferase (decarboxylating) (3OAS6M7), EC 2.3.1.41
   6-methyl-heptanoyl-ACP + H+ + Malonyl-[acyl-carrier protein] -> 8-methyl-3-oxo-nonanoyl-ACP + acyl carrier protein + CO2  (cytosol)
   Genes: EPM1_RS15980 and EPM1_RS16005

71. 8-methyl-3-oxo-nonanoyl-ACPNADP+ oxidoreductase (3OAR8M9), EC 1.1.1.100
   8-methyl-3-oxo-nonanoyl-ACP + H+ + NADPH <-> 8-methyl-3-hydroxy-nonanoyl-ACP + NADP+  (cytosol)
   Genes: EPM1_RS09775 or EPM1_RS15990

72. 3-oxoacyl-[acyl-carrier-protein] synthase (n-C8:0) (3OAS80), EC 2.3.1.41
   H+ + Hexanoyl-ACP (n-C6:0ACP) + Malonyl-[acyl-carrier protein] -> 3-Oxooctanoyl-[acyl-carrier protein] + acyl carrier protein + CO2  (cytosol)
   Genes: (EPM1_RS16005 and EPM1_RS15980) or EPM1_RS18210

73. 3-oxoacyl-[acyl-carrier-protein] reductase (n-C8:0) (3OAR80), EC 1.1.1.100
   3-Oxooctanoyl-[acyl-carrier protein] + H+ + NADPH <-> (R)-3-Hydroxyoctanoyl-[acyl-carrier protein] + NADP+  (cytosol)
   Genes: EPM1_RS15990 or EPM1_RS09775

74. 8-methyl-nonanoyl-ACPmalonyl-[acyl-carrier-protein] C-acyltransferase (decarboxylating) (3OAS8M9), EC 2.3.1.41
   8-methyl-nonanoyl-ACP + H+ + Malonyl-[acyl-carrier protein] -> 10-methyl-3-oxo-undecanoyl-ACP + acyl carrier protein + CO2  (cytosol)
   Genes: EPM1_RS16005 and EPM1_RS15980

75. 10-methyl-3-oxo-undecanoyl-ACPNADP+ oxidoreductase (3OAR10M11), EC 1.1.1.100
   10-methyl-3-oxo-undecanoyl-ACP + H+ + NADPH <-> 10-methyl-3-hydroxy-undecanoyl-ACP + NADP+  (cytosol)
   Genes: EPM1_RS09775 or EPM1_RS15990

76. 3-hydroxyacyl-CoA dehydratase (3-hydroxyisobutyryl-CoA) (ECOAH12), EC 4.2.1.17
   2-Methylprop-2-enoyl-CoA + H2O -> (S)-3-Hydroxyisobutyryl-CoA  (cytosol)
   Genes: EPM1_RS19340 or (EPM1_RS11590 or WP_005413121.1 or K7574_RS01325 [WP_005411946.1] or EPM1_RS14860 or EPM1_RS05220 or WP_005409472.1 or rpfF [WP_032966706.1] or WP_005412773.1 or WP_005412624.1 or WP_005414196.1)

77. 2-Methylprop-2-enoyl-CoA (2-Methylbut-2-enoyl-CoA) (ECOAH9), EC 4.2.1.17
   2-methylcrotonoyl-CoA(4-) + H2O <-> (2S,3S)-3-hydroxy-2-methylbutanoyl-CoA(4-)  (cytosol)
   Genes: (WP_005414196.1 or WP_005412624.1 or WP_005412773.1 or rpfF [WP_032966706.1] or WP_005413121.1 or K7574_RS01325 [WP_005411946.1] or EPM1_RS11590 or EPM1_RS14860 or WP_005409472.1 or EPM1_RS05220) or EPM1_RS19340

78. 3-hydroxyacyl-CoA dehydrogenase (2-Methylacetoacetyl-CoA) (HACD9), EC 1.1.1.35
   (2S,3S)-3-hydroxy-2-methylbutanoyl-CoA(4-) + NAD+ <-> 2-methylacetoacetyl-CoA(4-) + H+ + NADH  (cytosol)
   Genes: (EPM1_RS19340 and (EPM1_RS11590 or EPM1_RS11115 or EPM1_RS05220 or WP_005414196.1)) or K7574_RS09565 [WP_005409469.1] or (EPM1_RS11590 or EPM1_RS11115 or EPM1_RS05220 or WP_005414196.1)

79. Fatty-Acid- Coenzyme A Ligase (Tetradecanoate) (FACOAL140i), EC 6.2.1.3
   ATP + CoA + tetradecanoate (n-C14:0) -> AMP + Diphosphate + Tetradecanoyl-CoA (n-C14:0CoA)  (cytosol)
   Genes: EPM1_RS10975 or WP_005413228.1

80. C160 Fatty Acid Activation (FACOAL160i), EC 6.2.1.3
   ATP + CoA + Hexadecanoate (n-C16:0) -> AMP + Palmitoyl-CoA (n-C16:0CoA) + Diphosphate  (cytosol)
   Genes: EPM1_RS10975 or WP_005413228.1

81. Fatty-Acid- Coenzyme A Ligase (Hexadecenoate) (FACOAL161)
   ATP + CoA + Hexadecenoate (n-C16:1) <-> AMP + Hexadecenoyl-CoA (n-C16:1CoA) + Diphosphate  (cytosol)
   Genes: EPM1_RS10975 or WP_005413228.1

82. C180 Fatty Acid Activation (FACOAL180i), EC 6.2.1.3
   ATP + CoA + octadecanoate (n-C18:0) -> AMP + Diphosphate + Stearoyl-CoA (n-C18:0CoA)  (cytosol)
   Genes: EPM1_RS10975 or WP_005413228.1

83. C181 Fatty Acid Activation (FACOAL181i), EC 6.2.1.3
   ATP + CoA + octadecenoate (n-C18:1) -> AMP + Octadecenoyl-CoA (n-C18:1CoA) + Diphosphate  (cytosol)
   Genes: EPM1_RS10975 or WP_005413228.1

84. fatty-acid--CoA ligase (ANTEISO15) (FACOALAI15), EC 6.2.1.3
   ATP + CoA + Fatty acid (Anteiso-C15:0) <-> fa4coa,Anteiso-C15:0 CoA Anteisopentadecanoyl-CoA + AMP + Diphosphate  (cytosol)
   Genes: WP_005413228.1 or EPM1_RS10975

85. fatty-acid--CoA ligase (ANTEISO17) (FACOALAI17), EC 6.2.1.3
   ATP + CoA + Fatty acid (Anteiso-C17:0) <-> fa12coa,Anteiso-C17:0 CoA Anteisoheptadecanoyl-CoA + AMP + Diphosphate  (cytosol)
   Genes: EPM1_RS10975 or WP_005413228.1

86. fatty-acid--CoA ligase (ISO14) (FACOALI14), EC 6.2.1.3
   ATP + CoA + Fatty acid (Iso-C14:0) <-> AMP + fa1coa,Iso-C14:0 CoA Isotetradecanoyl-CoA + Diphosphate  (cytosol)
   Genes: WP_005413228.1 or EPM1_RS10975

87. fatty-acid--CoA ligase (ISO15) (FACOALI15), EC 6.2.1.3
   ATP + CoA + Fatty acid (Iso-C15:0) <-> AMP + fa3coa,Iso-C15:0 CoA Isopentadecanoyl-CoA + Diphosphate  (cytosol)
   Genes: EPM1_RS10975 or WP_005413228.1

88. fatty-acid--CoA ligase (ISO16) (FACOALI16), EC 6.2.1.3
   ATP + CoA + Fatty acid (iso-C16:0) <-> AMP + fa6coa,Iso-C16:0 CoA Isohexadecanoyl-CoA + Diphosphate  (cytosol)
   Genes: EPM1_RS10975 or WP_005413228.1

89. fatty-acid--CoA ligase (ISO17) (FACOALI17), EC 6.2.1.3
   ATP + CoA + Fatty acid (Iso-C17:0) <-> AMP + fa11coa, Iso-C17:0 CoA Isoheptadecanoyl-CoA + Diphosphate  (cytosol)
   Genes: WP_005413228.1 or EPM1_RS10975

90. 3-hydroxyacyl-CoA dehydrogenase (acetoacetyl-CoA) (HACD1), EC 1.1.1.35
   Acetoacetyl-CoA + H+ + NADH <-> (S)-3-hydroxybutanoyl-CoA(4-) + NAD+  (cytosol)
   Genes: ((EPM1_RS05220 or WP_005414196.1 or EPM1_RS11590 or EPM1_RS11115) and EPM1_RS19340) or (EPM1_RS11590 or EPM1_RS11115 or EPM1_RS05220 or WP_005414196.1)

91. 3-hydroxyacyl-CoA dehydratase (3-hydroxybutanoyl-CoA) (ECOAH1), EC 4.2.1.17
   (S)-3-hydroxybutanoyl-CoA(4-) <-> crotonoyl-CoA(4-) + H2O  (cytosol)
   Genes: WP_005412773.1 or rpfF [WP_032966706.1] or WP_005414196.1 or WP_005412624.1 or EPM1_RS11590 or K7574_RS01325 [WP_005411946.1] or WP_005413121.1 or EPM1_RS05220 or EPM1_RS14860 or WP_005409472.1

92. 3-hydroxyacyl-CoA dehydrogenase (3-oxohexanoyl-CoA) (HACD2), EC 1.1.1.35
   3-Oxohexanoyl-CoA + H+ + NADH <-> (S)-3-Hydroxyhexanoyl-CoA + NAD+  (cytosol)
   Genes: ((EPM1_RS11115 or EPM1_RS11590 or WP_005414196.1 or EPM1_RS05220) and EPM1_RS19340) or (EPM1_RS11115 or EPM1_RS11590 or WP_005414196.1 or EPM1_RS05220)

93. 3-hydroxyacyl-CoA dehydrogenase (3-oxooctanoyl-CoA) (HACD3), EC 1.1.1.35
   3-Oxooctanoyl-CoA + H+ + NADH <-> (S)-3-Hydroxyoctanoyl-CoA + NAD+  (cytosol)
   Genes: (EPM1_RS19340 and (WP_005414196.1 or EPM1_RS05220 or EPM1_RS11115 or EPM1_RS11590)) or (WP_005414196.1 or EPM1_RS05220 or EPM1_RS11115 or EPM1_RS11590)

94. 3-hydroxyacyl-CoA dehydratase (3-hydroxyoctanoyl-CoA) (ECOAH3), EC 4.2.1.17
   (S)-3-Hydroxyoctanoyl-CoA <-> H2O + trans-Oct-2-enoyl-CoA  (cytosol)
   Genes: WP_005412624.1 or WP_005414196.1 or rpfF [WP_032966706.1] or WP_005412773.1 or K7574_RS01325 [WP_005411946.1] or WP_005413121.1 or EPM1_RS11590 or WP_005409472.1 or EPM1_RS14860 or EPM1_RS05220

95. 3-hydroxyacyl-CoA dehydrogenase (3-oxodecanoyl-CoA) (HACD4), EC 1.1.1.35
   3-Oxodecanoyl-CoA + H+ + NADH <-> (S)-3-Hydroxydecanoyl-CoA + NAD+  (cytosol)
   Genes: ((EPM1_RS05220 or WP_005414196.1 or EPM1_RS11590 or EPM1_RS11115) and EPM1_RS19340) or (EPM1_RS11115 or EPM1_RS11590 or WP_005414196.1 or EPM1_RS05220)

96. 3-hydroxyacyl-CoA dehydratase (3-hydroxydecanoyl-CoA) (ECOAH4), EC 4.2.1.17
   (S)-3-Hydroxydecanoyl-CoA <-> trans-Dec-2-enoyl-CoA + H2O  (cytosol)
   Genes: WP_005414196.1 or WP_005412624.1 or WP_005412773.1 or rpfF [WP_032966706.1] or EPM1_RS14860 or WP_005409472.1 or EPM1_RS05220 or K7574_RS01325 [WP_005411946.1] or WP_005413121.1 or EPM1_RS11590

97. 3-hydroxyacyl-CoA dehydrogenase (3-oxododecanoyl-CoA) (HACD5), EC 1.1.1.35
   3-Oxododecanoyl-CoA + H+ + NADH <-> (S)-3-Hydroxydodecanoyl-CoA + NAD+  (cytosol)
   Genes: ((EPM1_RS11590 or EPM1_RS11115 or EPM1_RS05220 or WP_005414196.1) and EPM1_RS19340) or (EPM1_RS11590 or EPM1_RS11115 or EPM1_RS05220 or WP_005414196.1)

98. 3-hydroxyacyl-CoA dehydratase (3-hydroxydodecanoyl-CoA) (ECOAH5), EC 4.2.1.17
   (S)-3-Hydroxydodecanoyl-CoA <-> trans-Dodec-2-enoyl-CoA + H2O  (cytosol)
   Genes: EPM1_RS14860 or EPM1_RS05220 or WP_005409472.1 or K7574_RS01325 [WP_005411946.1] or WP_005413121.1 or EPM1_RS11590 or WP_005412624.1 or WP_005414196.1 or WP_005412773.1 or rpfF [WP_032966706.1]

99. 3-hydroxyacyl-CoA dehydrogenase (3-oxotetradecanoyl-CoA) (HACD6), EC 1.1.1.35
   3-Oxotetradecanoyl-CoA + H+ + NADH <-> (S)-3-Hydroxytetradecanoyl-CoA + NAD+  (cytosol)
   Genes: (EPM1_RS19340 and (EPM1_RS11115 or EPM1_RS11590 or WP_005414196.1 or EPM1_RS05220)) or (EPM1_RS05220 or WP_005414196.1 or EPM1_RS11590 or EPM1_RS11115)

100. 3-hydroxyacyl-CoA dehydratase (3-hydroxytetradecanoyl-CoA) (ECOAH6), EC 4.2.1.17
   (S)-3-Hydroxytetradecanoyl-CoA <-> H2O + trans-Tetradec-2-enoyl-CoA  (cytosol)
   Genes: EPM1_RS05220 or WP_005409472.1 or EPM1_RS14860 or K7574_RS01325 [WP_005411946.1] or WP_005413121.1 or EPM1_RS11590 or WP_005412624.1 or WP_005414196.1 or WP_005412773.1 or rpfF [WP_032966706.1]

101. 3-hydroxyacyl-CoA dehydrogenase (3-oxohexadecanoyl-CoA) (HACD7), EC 1.1.1.35
   3-oxopalmitoyl-CoA(4-) + H+ + NADH <-> (S)-3-Hydroxyhexadecanoyl-CoA + NAD+  (cytosol)
   Genes: (EPM1_RS19340 and (EPM1_RS11590 or EPM1_RS11115 or EPM1_RS05220 or WP_005414196.1)) or (EPM1_RS11115 or EPM1_RS11590 or WP_005414196.1 or EPM1_RS05220)

102. 3-hydroxyacyl-CoA dehydratase (3-hydroxyhexadecanoyl-CoA) (ECOAH7), EC 4.2.1.17
   (S)-3-Hydroxyhexadecanoyl-CoA <-> H2O + trans-Hexadec-2-enoyl-CoA  (cytosol)
   Genes: WP_005412773.1 or rpfF [WP_032966706.1] or WP_005412624.1 or WP_005414196.1 or EPM1_RS11590 or K7574_RS01325 [WP_005411946.1] or WP_005413121.1 or EPM1_RS14860 or EPM1_RS05220 or WP_005409472.1

103. 3-hydroxyadipyl-CoA dehydrogenase (NADH) (HADPCOADH3), EC 1.1.1.35
   (3S)-3-Hydroxyadipyl-CoA + NAD+ -> H+ + NADH + 3-Oxoadipyl-CoA  (cytosol)
   Genes: ((WP_005414196.1 or EPM1_RS05220 or EPM1_RS11115 or EPM1_RS11590) and EPM1_RS19340) or (WP_005414196.1 or EPM1_RS05220 or EPM1_RS11115 or EPM1_RS11590)

104. beta-ketoacyl-ACP synthase (KAS14), EC 2.3.1.41
   Acetyl-ACP + H+ + Malonyl-[acyl-carrier protein] -> acyl carrier protein + Acetoacetyl-ACP + CO2  (cytosol)
   Genes: (EPM1_RS16005 and EPM1_RS15980) or EPM1_RS18210

105. 3-oxoacyl-[acyl-carrier-protein] reductase (n-C4:0) (3OAR40), EC 1.1.1.100
   Acetoacetyl-ACP + H+ + NADPH <-> (3R)-3-Hydroxyacyl-[acyl-carrier protein] + NADP+  (cytosol)
   Genes: EPM1_RS15990 or EPM1_RS09775

106. Palmitoyl Coenzyme A Hydrolase (RE0577C)
   arachidyl coenzyme A + H2O <-> arachidate + CoA + H+  (cytosol)
   Genes: EPM1_RS04305 or WP_005414313.1 or EPM1_RS14845

107. Palmitoyl Coenzyme A Hydrolase (RE0578C)
   docosanoylcoa + H2O <-> CoA + Behenic acid + H+  (cytosol)
   Genes: EPM1_RS10225 or WP_005413342.1 or EPM1_RS03375 or WP_005414456.1

108. Palmitoyl Coenzyme A Hydrolase (RE0579C), EC 3.1.2.2
   H2O + tetracosanoyl-CoA (n-C24:0CoA) <-> CoA + H+ + lignocerate  (cytosol)
   Genes: EPM1_RS10225 or WP_005414456.1 or EPM1_RS03375 or WP_005413342.1

109. RE3237 (RE3237C)
   H2O + nervonyl coenzyme A <-> CoA + H+ + nervonate  (cytosol)
   Genes: WP_005413342.1 or WP_005414456.1 or EPM1_RS03375 or EPM1_RS10225

110. RE3238 (RE3238C)
   11-cis-eicosenoyl-CoA + H2O <-> Eicosenoic acid + CoA + H+  (cytosol)
   Genes: WP_005413342.1 or WP_005414456.1 or EPM1_RS03375 or EPM1_RS10225

111. RE3239 (RE3239C)
   cis-13-docosenoyl-CoA + H2O <-> CoA + docosenoic acid (C22:1) + H+  (cytosol)
   Genes: EPM1_RS10225 or WP_005414456.1 or EPM1_RS03375 or WP_005413342.1

Genes: EPM1_RS15990, EPM1_RS09775, EPM1_RS16005, EPM1_RS15980, EPM1_RS18210, WP_005412773.1, rpfF, WP_005414196.1, WP_005412624.1, EPM1_RS11590, K7574_RS01325, WP_005413121.1, EPM1_RS05220, EPM1_RS14860, WP_005409472.1, EPM1_RS19340, EPM1_RS10975, WP_005413228.1, EPM1_RS11115, K7574_RS09565, EPM1_RS04305, WP_005414313.1, EPM1_RS14845, EPM1_RS10225, WP_005413342.1, EPM1_RS03375, WP_005414456.1